Lactobacillus plantarum subsp. plantarum strain TS12 (Tjmoutinho/Lactobacillus): Glycerolipid metabolism
Organism: Lactiplantibacillus plantarum subsp. plantarum
4 reactions and 11 genes.
The model file names no subsystems; reactions are grouped by the subsystem or pathway that their identifiers have in BiGG, VMH, KEGG or MetaCyc, so a group may be only a fragment of its pathway.

- ATP + Glycerol <-> ADP + H+ + Glycerol-3-phosphate in the cytosol. ATP:glycerol 3-phosphotransferase (EC 2.7.1.30), encoded by 337330_._18_._peg_._2446 or 337330_._18_._peg_._2447 or 337330_._18_._peg_._2859.
- NAD + Glycerol <-> NADH + H+ + D-Glyceraldehyde in the cytosol. Glycerol:NAD+ oxidoreductase (EC 1.1.1.-, 1.1.1.1, 1.1.1.21), encoded by 337330_._18_._peg_._1446 or 337330_._18_._peg_._1597 or 337330_._18_._peg_._2074 or 337330_._18_._peg_._2401 or 337330_._18_._peg_._773.
- H2O + NAD + D-Glyceraldehyde -> NADH + 2 H+ + Glycerate in the cytosol. D-Glyceraldehyde:NAD+ oxidoreductase (EC 1.2.1.3), encoded by 337330_._18_._peg_._2140.
- NAD + 1,3-Propanediol <-> NADH + H+ + 3-Hydroxypropanal in the cytosol. propane-1,3-diol:NAD+ 1-oxidoreductase (EC 1.1.1.202), encoded by (337330_._18_._peg_._1594 or 337330_._18_._peg_._1595) or (337330_._18_._peg_._1594 or 337330_._18_._peg_._1595).